# Cardiolipin Biosynthesis CL(10:0/i-21:0/22:0/a-25:0) (SMP0182359)

Organism: Homo sapiens
Category: Metabolite Pathway / Metabolic

## Reactions among these elements
1. Dihydroxyacetone phosphate + NADH => Glycerol 3-phosphate + NAD; catalysed by Glycerol-3-phosphate dehydrogenase [NAD(+)], cytoplasmic (GPD1)
2. Decanoyl-CoA + Glycerol 3-phosphate => Coenzyme A + LysoPA(10:0/0:0); catalysed by Glycerol-3-phosphate acyltransferase (GPAM), glycerol-3-phosphate acyltransferase
3. LysoPA(10:0/0:0) + Isoheneicosanoyl-CoA => Coenzyme A + PA(10:0/i-21:0); catalysed by 1-Acyl-sn-glycerol-3-phosphate acyltransferase epsilon

## Proteins
Glycerol-3-phosphate dehydrogenase [NAD(+)], cytoplasmic (GPD1, P21695); 1-Acyl-sn-glycerol-3-phosphate acyltransferase epsilon (AGPAT5, Q9NUQ2); Phosphatidate cytidylyltransferase 2 (CDS2, O95674); CDP-diacylglycerol--glycerol-3-phosphate 3-phosphatidyltransferase, mitochondrial (PGS1, Q32NB8); Phosphatidylglycerophosphatase and protein-tyrosine phosphatase 1 (PTPMT1, Q8WUK0); Glycerol-3-phosphate acyltransferase

## Genes in the diagram
GPAM

## Metabolites
Coenzyme A; Cytidine monophosphate; Cytidine triphosphate; Decanoyl-CoA; Dihydroxyacetone phosphate; Glycerol 3-phosphate; Hydrogen Ion; Isoheneicosanoyl-CoA; LysoPA(10:0/0:0); NAD; NADH; PA(10:0/i-21:0); PG(16:0/16:0); Phosphate; Pyrophosphate; Water

## Description
Cardiolipin (CL) is an important component of the inner mitochondrial membrane where it constitutes about 20% of the total lipid composition. It is essential for the optimal function of numerous enzymes that are involved in mitochondrial energy metabolism (Wikipedia). Cardiolipin biosynthesis occurs mainly in the mitochondria, but there also exists an alternative synthesis route for CDP-diacylglycerol that takes place in the endoplasmic reticulum. This second route may supplement this pathway. All membrane-localized enzymes are coloured dark green in the image. First, dihydroxyacetone phosphate (or glycerone phosphate) from glycolysis is used by the cytosolic enzyme glycerol-3-phosphate dehydrogenase [NAD(+)] to synthesize sn-glycerol 3-phosphate. Second, the mitochondrial outer membrane enzyme glycerol-3-phosphate acyltransferase esterifies an acyl-group to the sn-1 position of sn-glycerol 3-phosphate to form 1-acyl-sn-glycerol 3-phosphate (lysophosphatidic acid or LPA). Third, the enzyme 1-acyl-sn-glycerol-3-phosphate acyltransferase converts LPA into phosphatidic acid (PA or 1,2-diacyl-sn-glycerol 3-phosphate) by esterifying an acyl-group to the sn-2 position of the glycerol backbone. PA is then transferred to the inner mitochondrial membrane to continue cardiolipin synthesis. Fourth, magnesium-dependent phosphatidate cytidylyltransferase catalyzes the conversion of PA into CDP-diacylglycerol. Fifth, CDP-diacylglycerol--glycerol-3-phosphate 3-phosphatidyltransferase synthesizes phosphatidylglycerophosphate (PGP). Sixth, phosphatidylglycerophosphatase and protein-tyrosine phosphatase dephosphorylates PGP to form phosphatidylglycerol (PG). Last, cardiolipin synthase catalyzes the synthesis of cardiolipin by transferring a phosphatidyl group from a second CDP-diacylglycerol to PG. It requires a divalent metal cation cofactor.

## References
PMID 16678169, PMID 21173190, PMID 22409430, PMID 18238778, PMID 16460752, PMID 24549054, PMID 7772607, PMID 14702039, PMID 17974005